A KEGG organism pathway
Organism: Salmonella enterica subsp. enterica serovar Typhimurium 798 (Prokaryotes > Bacteria > Enterobacteria > Salmonella)
Derived from the reference map by orthology, which does not show that the pathway is active here.

[Reaction sequence 1]
1. Pyruvate => (S)-2-Acetolactate. (S)-2-Acetolactate + CO2 <=> 2 Pyruvate (R00226, EC 2.2.1.6). Catalysed by acetolactate synthase I/II/III large subunit: ilvI (UMN798_0128), ilvB (UMN798_4126), ilvG (UMN798_4238); acetolactate synthase I/III small subunit: ilvH (UMN798_0129), ilvN (UMN798_4125); acetolactate synthase II small subunit: ilvM (UMN798_4239).
2. (S)-2-Acetolactate <=> 3-Hydroxy-3-methyl-2-oxobutanoic acid (R05071, EC 1.1.1.86). Catalysed by ketol-acid reductoisomerase: ilvC (UMN798_4246).
3. 3-Hydroxy-3-methyl-2-oxobutanoic acid => (R)-2,3-Dihydroxy-3-methylbutanoate. (R)-2,3-Dihydroxy-3-methylbutanoate + NADP+ <=> 3-Hydroxy-3-methyl-2-oxobutanoic acid + NADPH + H+ (R04440, EC 1.1.1.86). Catalysed by ketol-acid reductoisomerase: ilvC.
- Alternative to steps 2-3: (S)-2-Acetolactate => (R)-2,3-Dihydroxy-3-methylbutanoate. (R)-2,3-Dihydroxy-3-methylbutanoate + NADP+ <=> (S)-2-Acetolactate + NADPH + H+ (R04439, EC 1.1.1.86). Catalysed by ketol-acid reductoisomerase: ilvC.
4. (R)-2,3-Dihydroxy-3-methylbutanoate => 3-Methyl-2-oxobutanoic acid. (R)-2,3-Dihydroxy-3-methylbutanoate <=> 3-Methyl-2-oxobutanoic acid + H2O (R04441, EC 4.2.1.9). Catalysed by dihydroxy-acid dehydratase: UMN798_3834, ilvD (UMN798_4241).
5. 3-Methyl-2-oxobutanoic acid <=> L-Valine. L-Valine + 2-Oxoglutarate <=> 3-Methyl-2-oxobutanoic acid + L-Glutamate (R01214, EC 2.6.1.42). Catalysed by branched-chain amino acid aminotransferase: ilvE (UMN798_4240).
6. New starting compound: 2-Oxobutanoate => (S)-2-Aceto-2-hydroxybutanoate. Pyruvate + 2-Oxobutanoate <=> (S)-2-Aceto-2-hydroxybutanoate + CO2 (R08648, EC 2.2.1.6). Catalysed by acetolactate synthase I/II/III large subunit: ilvI, ilvB, ilvG; acetolactate synthase I/III small subunit: ilvH, ilvN; acetolactate synthase II small subunit: ilvM.
7. (S)-2-Aceto-2-hydroxybutanoate <=> (R)-3-Hydroxy-3-methyl-2-oxopentanoate (R05069, EC 1.1.1.86). Catalysed by ketol-acid reductoisomerase: ilvC.
8. (R)-3-Hydroxy-3-methyl-2-oxopentanoate => (R)-2,3-Dihydroxy-3-methylpentanoate. (R)-2,3-Dihydroxy-3-methylpentanoate + NADP+ <=> (R)-3-Hydroxy-3-methyl-2-oxopentanoate + NADPH + H+ (R05068, EC 1.1.1.86). Catalysed by ketol-acid reductoisomerase: ilvC.
9. (R)-2,3-Dihydroxy-3-methylpentanoate => (S)-3-Methyl-2-oxopentanoic acid. (R)-2,3-Dihydroxy-3-methylpentanoate <=> (S)-3-Methyl-2-oxopentanoic acid + H2O (R05070, EC 4.2.1.9). Catalysed by dihydroxy-acid dehydratase: UMN798_3834, ilvD.
10. (S)-3-Methyl-2-oxopentanoic acid <=> L-Isoleucine. L-Isoleucine + 2-Oxoglutarate <=> (S)-3-Methyl-2-oxopentanoic acid + L-Glutamate (R02199, EC 2.6.1.42). Catalysed by branched-chain amino acid aminotransferase: ilvE.

[Reaction sequence 2]
1. Oxaloacetate + Acetyl-CoA => Citrate. Citrate + CoA <=> Acetyl-CoA + H2O + Oxaloacetate (R00351, EC 2.3.3.1, 2.3.3.5). Catalysed by citrate synthase: gltA (UMN798_0790); 2-methylcitrate synthase: prpC (UMN798_0404).
2. Citrate => Isocitrate. Citrate <=> cis-Aconitate + H2O (R01325, EC 4.2.1.3). Catalysed by aconitate hydratase: acnA (UMN798_1801); aconitate hydratase 2 / 2-methylisocitrate dehydratase: acnB (UMN798_0177). Then: Isocitrate <=> cis-Aconitate + H2O (R01900, EC 4.2.1.3). Catalysed by aconitate hydratase: acnA; aconitate hydratase 2 / 2-methylisocitrate dehydratase: acnB. Alternatively: Citrate <=> Isocitrate (R01324, EC 4.2.1.3). Catalysed by aconitate hydratase: acnA; aconitate hydratase 2 / 2-methylisocitrate dehydratase: acnB.
3. Isocitrate => 2-Oxoglutarate. Isocitrate + NADP+ <=> Oxalosuccinate + NADPH + H+ (R01899, EC 1.1.1.42). Catalysed by isocitrate dehydrogenase: icdA (UMN798_1286). Then: Oxalosuccinate <=> 2-Oxoglutarate + CO2 (R00268, EC 1.1.1.42). Catalysed by isocitrate dehydrogenase: icdA. Alternatively: Isocitrate + NADP+ <=> 2-Oxoglutarate + CO2 + NADPH + H+ (R00267, EC 1.1.1.42). Catalysed by isocitrate dehydrogenase: icdA.

[Reaction sequence 3]
1. L-Glutamate => N-Acetyl-L-glutamate. Acetyl-CoA + L-Glutamate <=> CoA + N-Acetyl-L-glutamate (R00259, EC 2.3.1.1). Catalysed by amino-acid N-acetyltransferase: argA (UMN798_3251).
2. N-Acetyl-L-glutamate => N-Acetyl-L-glutamate 5-phosphate. ATP + N-Acetyl-L-glutamate <=> ADP + N-Acetyl-L-glutamate 5-phosphate (R02649, EC 2.7.2.8). Catalysed by acetylglutamate kinase: argB (UMN798_4468).
3. N-Acetyl-L-glutamate 5-phosphate => N-Acetyl-L-glutamate 5-semialdehyde. N-Acetyl-L-glutamate 5-semialdehyde + Orthophosphate + NADP+ <=> N-Acetyl-L-glutamate 5-phosphate + NADPH + H+ (R03443, EC 1.2.1.38). Catalysed by N-acetyl-gamma-glutamyl-phosphate reductase: argC (UMN798_4467).
4. N-Acetyl-L-glutamate 5-semialdehyde => N-Acetylornithine. N-Acetylornithine + 2-Oxoglutarate <=> N-Acetyl-L-glutamate 5-semialdehyde + L-Glutamate (R02283, EC 2.6.1.11). Catalysed by acetylornithine/N-succinyldiaminopimelate aminotransferase: argD (UMN798_3767).
5. N-Acetylornithine => L-Ornithine. N-Acetylornithine + H2O <=> Acetate + L-Ornithine (R00669, EC 3.5.1.16). Catalysed by acetylornithine deacetylase: argE (UMN798_4466).

[Reaction sequence 4]
1. 3-Methyl-2-oxobutanoic acid + Acetyl-CoA => alpha-Isopropylmalate. alpha-Isopropylmalate + CoA <=> Acetyl-CoA + 3-Methyl-2-oxobutanoic acid + H2O (R01213, EC 2.3.3.13). Catalysed by 2-isopropylmalate synthase: leuA (UMN798_0125).
2. alpha-Isopropylmalate => (2R,3S)-3-Isopropylmalate. alpha-Isopropylmalate <=> 2-Isopropylmaleate + H2O (R03968, EC 4.2.1.33). Catalysed by 3-isopropylmalate/(R)-2-methylmalate dehydratase large subunit: leuC (UMN798_0123), leuC2 (UMN798_0362); 3-isopropylmalate/(R)-2-methylmalate dehydratase small subunit: leuD (UMN798_0122), leuD2 (UMN798_0364). Then: (2R,3S)-3-Isopropylmalate <=> 2-Isopropylmaleate + H2O (R04001, EC 4.2.1.33). Catalysed by 3-isopropylmalate/(R)-2-methylmalate dehydratase large subunit: leuC, leuC2; 3-isopropylmalate/(R)-2-methylmalate dehydratase small subunit: leuD, leuD2.
3. (2R,3S)-3-Isopropylmalate => 4-Methyl-2-oxopentanoate. (2R,3S)-3-Isopropylmalate + NAD+ <=> (2S)-2-Isopropyl-3-oxosuccinate + NADH + H+ (R04426, EC 1.1.1.85). Catalysed by 3-isopropylmalate dehydrogenase: leuB (UMN798_0124). Then: 4-Methyl-2-oxopentanoate + CO2 <=> (2S)-2-Isopropyl-3-oxosuccinate (R01652). Non-enzymatic.

[Reaction sequence 5]
1. Pyruvate + Thiamin diphosphate => 2-(alpha-Hydroxyethyl)thiamine diphosphate. Pyruvate + Thiamin diphosphate <=> 2-(alpha-Hydroxyethyl)thiamine diphosphate + CO2 (R00014, EC 1.2.4.1, 2.2.1.6). Catalysed by pyruvate dehydrogenase E1 component: aceE (UMN798_0169); acetolactate synthase I/II/III large subunit: ilvI, ilvB, ilvG; acetolactate synthase I/III small subunit: ilvH, ilvN; acetolactate synthase II small subunit: ilvM.
2. 2-(alpha-Hydroxyethyl)thiamine diphosphate + Enzyme N6-(lipoyl)lysine <=> [Dihydrolipoyllysine-residue acetyltransferase] S-acetyldihydrolipoyllysine + Thiamin diphosphate (R03270, EC 1.2.4.1). Catalysed by pyruvate dehydrogenase E1 component: aceE.
3. [Dihydrolipoyllysine-residue acetyltransferase] S-acetyldihydrolipoyllysine => Acetyl-CoA + Enzyme N6-(dihydrolipoyl)lysine. Acetyl-CoA + Enzyme N6-(dihydrolipoyl)lysine <=> CoA + [Dihydrolipoyllysine-residue acetyltransferase] S-acetyldihydrolipoyllysine (R02569, EC 2.3.1.12). Catalysed by pyruvate dehydrogenase E2 component (dihydrolipoyllysine-residue acetyltransferase): aceF (UMN798_0170).
- Alternative to steps 1-3: Pyruvate => Acetyl-CoA. Pyruvate + CoA + NAD+ <=> Acetyl-CoA + CO2 + NADH + H+ (R00209, EC 1.2.1.104). Catalysed by pyruvate dehydrogenase E1 component: aceE; dihydrolipoyl dehydrogenase: lpdA (UMN798_0171); pyruvate dehydrogenase E2 component (dihydrolipoyllysine-residue acetyltransferase): aceF. Alternatively: 2 Reduced ferredoxin + Acetyl-CoA + CO2 + 2 H+ <=> 2 Oxidized ferredoxin + Pyruvate + CoA (R01196, EC 1.2.7.1). Catalysed by pyruvate-ferredoxin/flavodoxin oxidoreductase: UMN798_1731. Alternatively: Pyruvate + CoA + Oxidized flavodoxin <=> Acetyl-CoA + CO2 + Reduced flavodoxin (R10866, EC 1.2.8.1). Catalysed by pyruvate-ferredoxin/flavodoxin oxidoreductase: UMN798_1731.
4. Enzyme N6-(dihydrolipoyl)lysine => Enzyme N6-(lipoyl)lysine. Enzyme N6-(dihydrolipoyl)lysine + NAD+ <=> Enzyme N6-(lipoyl)lysine + NADH + H+ (R07618, EC 1.8.1.4). Catalysed by dihydrolipoyl dehydrogenase: lpdA.

[Reaction sequence 6 (genes listed for only part of it)]
1. Pyruvate => (R)-2-Methylmalate. Reaction R07399. No gene is listed for this step.
2. (R)-2-Methylmalate => 2-Methylmaleate. (R)-2-Methylmalate <=> 2-Methylmaleate + H2O (R03896, EC 4.2.1.35). Catalysed by 3-isopropylmalate/(R)-2-methylmalate dehydratase large subunit: leuC, leuC2; 3-isopropylmalate/(R)-2-methylmalate dehydratase small subunit: leuD, leuD2.
3. 2-Methylmaleate => D-erythro-3-Methylmalate. 2-Methylmaleate + H2O <=> D-erythro-3-Methylmalate (R03898, EC 4.2.1.35). Catalysed by 3-isopropylmalate/(R)-2-methylmalate dehydratase large subunit: leuC, leuC2; 3-isopropylmalate/(R)-2-methylmalate dehydratase small subunit: leuD, leuD2.
4. D-erythro-3-Methylmalate => 2-Oxobutanoate. 2-Oxobutanoate + CO2 + NADH + H+ <=> D-erythro-3-Methylmalate + NAD+ (R00994, EC 1.1.1.85). Catalysed by 3-isopropylmalate dehydrogenase: leuB.

[Further reactions]
- L-Aspartate => 4-Phospho-L-aspartate. ATP + L-Aspartate <=> ADP + 4-Phospho-L-aspartate (R00480, EC 2.7.2.4). Catalysed by aspartate kinase: lysC (UMN798_4578).
- 4-Phospho-L-aspartate => L-Aspartate 4-semialdehyde. L-Aspartate 4-semialdehyde + Orthophosphate + NADP+ <=> 4-Phospho-L-aspartate + NADPH + H+ (R02291, EC 1.2.1.11). Catalysed by aspartate-semialdehyde dehydrogenase: asd (UMN798_3842).
- 2-Oxoglutarate <=> L-Glutamate. L-Alanine + 2-Oxoglutarate <=> Pyruvate + L-Glutamate (R00258, EC 2.6.1.2). Catalysed by alanine-synthesizing transaminase: UMN798_2516.
- Links 2-Oxoglutarate + L-Phenylalanine and L-Glutamate + Phenylpyruvate. L-Phenylalanine + 2-Oxoglutarate <=> Phenylpyruvate + L-Glutamate (R00694, EC 2.6.1.1). Catalysed by aspartate aminotransferase: aspC (UMN798_1037).
- Links 2-Oxoglutarate + L-Tyrosine and L-Glutamate + 3-(4-Hydroxyphenyl)pyruvate. L-Tyrosine + 2-Oxoglutarate <=> 3-(4-Hydroxyphenyl)pyruvate + L-Glutamate (R00734, EC 2.6.1.1). Catalysed by aspartate aminotransferase: aspC.
- 2-Oxoglutarate => Succinyl-CoA. 2-Oxoglutarate + CoA + NAD+ <=> Succinyl-CoA + CO2 + NADH + H+ (R08549, EC 1.2.1.105). Catalysed by 2-oxoglutarate dehydrogenase E1 component: sucA (UMN798_0795); dihydrolipoyl dehydrogenase: lpdA; 2-oxoglutarate dehydrogenase E2 component (dihydrolipoamide succinyltransferase): sucB (UMN798_0796).
- 2-Oxoadipate => Glutaryl-CoA. 2-Oxoadipate + CoA + NAD+ <=> Glutaryl-CoA + CO2 + NADH + H+ (R01933, EC 1.2.1.-). Catalysed by dihydrolipoyl dehydrogenase: lpdA; 2-oxoglutarate dehydrogenase E2 component (dihydrolipoamide succinyltransferase): sucB.
- 3-Methyl-2-oxobutanoic acid => 2-Methylpropanoyl-CoA. 3-Methyl-2-oxobutanoic acid + CoA + NAD+ <=> 2-Methylpropanoyl-CoA + CO2 + NADH + H+ (R01210, EC 1.2.1.25). Catalysed by dihydrolipoyl dehydrogenase: lpdA.
- 2-Oxobutanoate <=> (S)-2-Aminobutanoate. (S)-2-Aminobutanoate + 2-Oxoglutarate <=> 2-Oxobutanoate + L-Glutamate (R10991, EC 2.6.1.42). Catalysed by branched-chain amino acid aminotransferase: ilvE.
- (S)-3-Methyl-2-oxopentanoic acid => (S)-2-Methylbutanoyl-CoA. (S)-3-Methyl-2-oxopentanoic acid + CoA + NAD+ <=> (S)-2-Methylbutanoyl-CoA + CO2 + NADH + H+ (R03171, EC 1.2.1.25). Catalysed by dihydrolipoyl dehydrogenase: lpdA.
- Oxaloacetate <=> L-Aspartate. L-Aspartate + 2-Oxoglutarate <=> Oxaloacetate + L-Glutamate (R00355, EC 2.6.1.1). Catalysed by aspartate aminotransferase: aspC.
- alpha-Isopropylmalate => (2R,3S)-3-Isopropylmalate. (2R,3S)-3-Isopropylmalate <=> alpha-Isopropylmalate (R10170, EC 4.2.1.33). Catalysed by 3-isopropylmalate/(R)-2-methylmalate dehydratase large subunit: leuC, leuC2; 3-isopropylmalate/(R)-2-methylmalate dehydratase small subunit: leuD, leuD2.
- (2R,3S)-3-Isopropylmalate => 4-Methyl-2-oxopentanoate. (2R,3S)-3-Isopropylmalate + NAD+ <=> 4-Methyl-2-oxopentanoate + CO2 + NADH + H+ (R10052, EC 1.1.1.85). Catalysed by 3-isopropylmalate dehydrogenase: leuB.
- 4-Methyl-2-oxopentanoate <=> L-Leucine. L-Leucine + 2-Oxoglutarate <=> 4-Methyl-2-oxopentanoate + L-Glutamate (R01090, EC 2.6.1.42). Catalysed by branched-chain amino acid aminotransferase: ilvE.
- 4-Methyl-2-oxopentanoate => 3-Methylbutanoyl-CoA. 4-Methyl-2-oxopentanoate + CoA + NAD+ <=> 3-Methylbutanoyl-CoA + CO2 + NADH + H+ (R01651, EC 1.2.1.25). Catalysed by dihydrolipoyl dehydrogenase: lpdA.
- 2-(2'-Methylthio)ethylmalic acid <=> 3-(2'-Methylthio)ethylmalic acid (R08620, EC 4.2.1.170). Catalysed by 3-isopropylmalate/(R)-2-methylmalate dehydratase large subunit: leuC, leuC2.
- Links 2-Oxo-5-methylthiopentanoic acid and Homomethionine. 2-Oxo-5-methylthiopentanoic acid + L-Amino acid <=> Homomethionine + 2-Oxo acid (R08622, EC 2.6.1.-). Catalysed by branched-chain amino acid aminotransferase: ilvE.
- 2-(3'-Methylthio)propylmalic acid <=> 3-(3'-Methylthio)propylmalic acid (R08624, EC 4.2.1.170). Catalysed by 3-isopropylmalate/(R)-2-methylmalate dehydratase large subunit: leuC, leuC2.
- Links 2-Oxo-6-methylthiohexanoic acid and Dihomomethionine. 2-Oxo-6-methylthiohexanoic acid + L-Amino acid <=> Dihomomethionine + 2-Oxo acid (R08626, EC 2.6.1.-). Catalysed by branched-chain amino acid aminotransferase: ilvE.
- 2-(4'-Methylthio)butylmalic acid <=> 3-(4'-Methylthio)butylmalic acid (R08628, EC 4.2.1.170). Catalysed by 3-isopropylmalate/(R)-2-methylmalate dehydratase large subunit: leuC, leuC2.
- 2-(5'-Methylthio)pentylmalic acid <=> 3-(5'-Methylthio)pentylmalic acid (R08634, EC 4.2.1.170). Catalysed by 3-isopropylmalate/(R)-2-methylmalate dehydratase large subunit: leuC, leuC2.
- 2-(6'-Methylthio)hexylmalic acid <=> 3-(6'-Methylthio)hexylmalic acid (R08641, EC 4.2.1.170). Catalysed by 3-isopropylmalate/(R)-2-methylmalate dehydratase large subunit: leuC, leuC2.
- 2-(7'-Methylthio)heptylmalic acid <=> 3-(7'-Methylthio)heptylmalic acid (R08645, EC 4.2.1.170). Catalysed by 3-isopropylmalate/(R)-2-methylmalate dehydratase large subunit: leuC, leuC2.

Name of this pathway: 2-Oxocarboxylic acid metabolism - Salmonella enterica subsp. enterica serovar Typhimurium 798
KEGG pathway sef01210
Class: Pathway map

[Modules complete in this genome]
- Valine/isoleucine biosynthesis, pyruvate => valine / 2-oxobutanoate => isoleucine (M00019)
- Ornithine biosynthesis, glutamate => ornithine (M00028)
- Citrate cycle, first carbon oxidation, oxaloacetate => 2-oxoglutarate (M00010)
- Citrate cycle, second carbon oxidation, 2-oxoglutarate => oxaloacetate (M00011)
- Leucine biosynthesis, 2-oxoisovalerate => 2-oxoisocaproate (M00432)
- Pyruvate oxidation, pyruvate => acetyl-CoA (M00307)
